A KEGG organism pathway
Organism: Nocardioidaceae bacterium TYQ2 (Prokaryotes > Bacteria > Actinomycetota > unclassified Nocardioidaceae)
Projected from a reference pathway through KEGG orthologs, so not all of it need apply to this organism.

Reaction sequence 1
1. ADP => dADP. dADP + Thioredoxin disulfide + H2O <=> Thioredoxin + ADP (R02017, EC 1.17.4.1). Catalysed by ribonucleoside-diphosphate reductase alpha chain: KLP28_00005, KLP28_15400; ribonucleoside-diphosphate reductase beta chain: KLP28_17250.
2. dADP <=> dATP. ATP + dADP <=> ADP + dATP (R01137, EC 2.7.4.6). Catalysed by nucleoside-diphosphate kinase: ndk (KLP28_03850).
3. New starting compound: GDP => dGDP. dGDP + Thioredoxin disulfide + H2O <=> GDP + Thioredoxin (R02019, EC 1.17.4.1). Catalysed by ribonucleoside-diphosphate reductase alpha chain: KLP28_00005, KLP28_15400; ribonucleoside-diphosphate reductase beta chain: KLP28_17250.
4. dGDP <=> dGTP. ATP + dGDP <=> ADP + dGTP (R01857, EC 2.7.4.6). Catalysed by nucleoside-diphosphate kinase: ndk.
5. New starting compound: CDP => dCDP. dCDP + Thioredoxin disulfide + H2O <=> Thioredoxin + CDP (R02024, EC 1.17.4.1). Catalysed by ribonucleoside-diphosphate reductase alpha chain: KLP28_00005, KLP28_15400; ribonucleoside-diphosphate reductase beta chain: KLP28_17250.
6. dCDP <=> dCTP. ATP + dCDP <=> ADP + dCTP (R02326, EC 2.7.4.6). Catalysed by nucleoside-diphosphate kinase: ndk.
7. New starting compound: UDP <=> dUDP. dUDP + Thioredoxin disulfide + H2O <=> Thioredoxin + UDP (R02018, EC 1.17.4.1). Catalysed by ribonucleoside-diphosphate reductase alpha chain: KLP28_00005, KLP28_15400; ribonucleoside-diphosphate reductase beta chain: KLP28_17250.
8. dUDP <=> dUTP. ATP + dUDP <=> ADP + dUTP (R02331, EC 2.7.4.6). Catalysed by nucleoside-diphosphate kinase: ndk.

Reaction sequence 2
1. UDP <=> dUDP. Reaction R02018 (KLP28_00005, KLP28_15400, KLP28_17250), as in step 7 of reaction sequence 1.
2. dUDP <=> dUTP. Reaction R02331 (ndk), as in step 8 of reaction sequence 1.
3. dUTP => dUMP. dUTP + H2O <=> dUMP + Diphosphate (R02100, EC 3.6.1.23). Catalysed by dUTP diphosphatase: dut (KLP28_15130).
4. dUMP => dTMP. dUMP + 5,10-Methylenetetrahydrofolate <=> Dihydrofolate + dTMP (R02101, EC 2.1.1.45). Catalysed by thymidylate synthase: KLP28_00775.
5. dTMP => dTDP. ATP + dTMP <=> ADP + dTDP (R02094, EC 2.7.4.9). Catalysed by dTMP kinase: tmk (KLP28_08750).
6. dTDP <=> dTTP. ATP + dTDP <=> ADP + dTTP (R02093, EC 2.7.4.6). Catalysed by nucleoside-diphosphate kinase: ndk.

Reaction sequence 3
1. IMP => Xanthosine 5'-phosphate. IMP + NAD+ + H2O <=> Xanthosine 5'-phosphate + NADH + H+ (R01130, EC 1.1.1.205). Catalysed by IMP dehydrogenase: KLP28_04835, guaB (KLP28_04855).
2. Xanthosine 5'-phosphate => GMP. ATP + Xanthosine 5'-phosphate + Ammonia <=> AMP + Diphosphate + GMP (R01230, EC 6.3.5.2). Catalysed by GMP synthase (glutamine-hydrolysing): guaA (KLP28_04815). Alternatively: ATP + Xanthosine 5'-phosphate + L-Glutamine + H2O <=> AMP + Diphosphate + GMP + L-Glutamate (R01231, EC 6.3.5.2). Catalysed by GMP synthase (glutamine-hydrolysing): guaA.
3. GMP <=> GDP. ATP + GMP <=> ADP + GDP (R00332, EC 2.7.4.8). Catalysed by guanylate kinase: gmk (KLP28_00075).
4. GDP <=> GTP. ATP + GDP <=> ADP + GTP (R00330, EC 2.7.4.6). Catalysed by nucleoside-diphosphate kinase: ndk.

Reaction sequence 4
1. UMP <=> UDP. ATP + UMP <=> ADP + UDP (R00158, EC 2.7.4.22). Catalysed by uridylate kinase: pyrH (KLP28_01035).
2. UDP <=> UTP. ATP + UDP <=> ADP + UTP (R00156, EC 2.7.4.6). Catalysed by nucleoside-diphosphate kinase: ndk.
3. UTP => CTP. ATP + UTP + Ammonia <=> ADP + Orthophosphate + CTP (R00571, EC 6.3.4.2). Catalysed by CTP synthase: KLP28_16935. Alternatively: ATP + UTP + L-Glutamine + H2O <=> ADP + Orthophosphate + CTP + L-Glutamate (R00573, EC 6.3.4.2). Catalysed by CTP synthase: KLP28_16935.
4. CTP <=> CDP. ATP + CDP <=> ADP + CTP (R00570, EC 2.7.4.6). Catalysed by nucleoside-diphosphate kinase: ndk.

Reaction sequence 5
1. IMP => N6-(1,2-Dicarboxyethyl)-AMP. GTP + IMP + L-Aspartate <=> GDP + Orthophosphate + N6-(1,2-Dicarboxyethyl)-AMP (R01135, EC 6.3.4.4). Catalysed by adenylosuccinate synthase: KLP28_05505.
2. N6-(1,2-Dicarboxyethyl)-AMP => AMP. N6-(1,2-Dicarboxyethyl)-AMP <=> Fumarate + AMP (R01083, EC 4.3.2.2). Catalysed by adenylosuccinate lyase: KLP28_05495.
3. AMP <=> ADP. ATP + AMP <=> 2 ADP (R00127, EC 2.7.4.3). Catalysed by adenylate kinase: KLP28_09210.
4. ADP <=> ATP. ATP + NDP <=> ADP + Nucleoside triphosphate (R00331, EC 2.7.4.6). Catalysed by nucleoside-diphosphate kinase: ndk.

Reaction sequence 6 (genes listed for only part of it)
1. AMP => IMP. Reaction R00181. No gene is listed for this step.
2. IMP => Inosine. IMP + H2O <=> Inosine + Orthophosphate (R01126, EC 3.1.3.5). Catalysed by 5'-nucleotidase: KLP28_11315; 5'-nucleotidase / UDP-sugar diphosphatase: KLP28_13230.
3. From the substrate of step 1: AMP => Adenosine. AMP + H2O <=> Adenosine + Orthophosphate (R00183, EC 3.1.3.5). Catalysed by 5'-nucleotidase: KLP28_11315; 5'-nucleotidase / UDP-sugar diphosphatase: KLP28_13230.
4. Adenosine => Inosine. Adenosine + H2O <=> Inosine + Ammonia (R01560, EC 3.5.4.4). Catalysed by adenosine deaminase: KLP28_05410, KLP28_10190; purine-nucleoside/S-methyl-5'-thioadenosine phosphorylase / adenosine deaminase: pgeF (KLP28_02195).
5. Inosine <=> Hypoxanthine. Inosine + Orthophosphate <=> Hypoxanthine + alpha-D-Ribose 1-phosphate (R01863, EC 2.4.2.1). Catalysed by purine-nucleoside phosphorylase: KLP28_10215; purine-nucleoside/S-methyl-5'-thioadenosine phosphorylase / adenosine deaminase: pgeF.
6. Hypoxanthine => Xanthine. Reaction R01768 or R01769. No gene is listed for this step.
7. Xanthine => Urate. Reaction R02103 or R02107. No gene is listed for this step.

Reaction sequence 7 (genes listed for only part of it)
1. GMP => Guanosine. GMP + H2O <=> Guanosine + Orthophosphate (R01227, EC 3.1.3.5). Catalysed by 5'-nucleotidase: KLP28_11315; 5'-nucleotidase / UDP-sugar diphosphatase: KLP28_13230.
2. Guanosine <=> Guanine. Guanosine + Orthophosphate <=> Guanine + alpha-D-Ribose 1-phosphate (R02147, EC 2.4.2.1). Catalysed by purine-nucleoside phosphorylase: KLP28_10215; purine-nucleoside/S-methyl-5'-thioadenosine phosphorylase / adenosine deaminase: pgeF.
3. Guanine => Xanthine. Reaction R01676. No gene is listed for this step.
4. Xanthine => Urate. Reaction R02103 or R02107. No gene is listed for this step.

Further reactions
* Adenine <=> AMP. AMP + Diphosphate <=> Adenine + 5-Phospho-alpha-D-ribose 1-diphosphate (R00190, EC 2.4.2.7). Catalysed by adenine phosphoribosyltransferase: KLP28_00290.
* Hypoxanthine => IMP. IMP + Diphosphate <=> Hypoxanthine + 5-Phospho-alpha-D-ribose 1-diphosphate (R01132, EC 2.4.2.8). Catalysed by hypoxanthine phosphoribosyltransferase: hpt (KLP28_08960).
* GMP => IMP. IMP + Ammonia + NADP+ <=> GMP + NADPH + H+ (R01134, EC 1.7.1.7). Catalysed by GMP reductase: KLP28_15995.
* dGTP => Deoxyguanosine. dGTP + H2O <=> Deoxyguanosine + Triphosphate (R01856, EC 3.1.5.1). Catalysed by dGTPase: KLP28_03385.
* dGMP => Deoxyguanosine. dGMP + H2O <=> Deoxyguanosine + Orthophosphate (R01968, EC 3.1.3.5). Catalysed by 5'-nucleotidase: KLP28_11315; 5'-nucleotidase / UDP-sugar diphosphatase: KLP28_13230.
* Deoxyguanosine <=> Guanine. Deoxyguanosine + Orthophosphate <=> Guanine + 2-Deoxy-D-ribose 1-phosphate (R01969, EC 2.4.2.1). Catalysed by purine-nucleoside phosphorylase: KLP28_10215.
* Guanine => GMP. GMP + Diphosphate <=> Guanine + 5-Phospho-alpha-D-ribose 1-diphosphate (R01229, EC 2.4.2.8). Catalysed by hypoxanthine phosphoribosyltransferase: hpt.
* dGMP <=> dGDP. ATP + dGMP <=> ADP + dGDP (R02090, EC 2.7.4.8). Catalysed by guanylate kinase: gmk.
* Uracil => UMP. UMP + Diphosphate <=> Uracil + 5-Phospho-alpha-D-ribose 1-diphosphate (R00966, EC 2.4.2.9). Catalysed by uracil phosphoribosyltransferase: upp (KLP28_08175); pyrimidine operon attenuation protein / uracil phosphoribosyltransferase: pyrR (KLP28_00125).
* UMP => Uridine. UMP + H2O <=> Uridine + Orthophosphate (R00963, EC 3.1.3.5). Catalysed by 5'-nucleotidase: KLP28_11315; 5'-nucleotidase / UDP-sugar diphosphatase: KLP28_13230.
* CMP => Cytidine. CMP + H2O <=> Cytidine + Orthophosphate (R00511, EC 3.1.3.5). Catalysed by 5'-nucleotidase: KLP28_11315; 5'-nucleotidase / UDP-sugar diphosphatase: KLP28_13230.
* CMP <=> CDP. ATP + CMP <=> ADP + CDP (R00512, EC 2.7.4.25). Catalysed by CMP/dCMP kinase: cmk (KLP28_16885).
* Cytidine => Uridine. Cytidine + H2O <=> Uridine + Ammonia (R01878, EC 3.5.4.5). Catalysed by cytidine deaminase: KLP28_04125.
* dUMP => dUDP. ATP + dUMP <=> ADP + dUDP (R02098, EC 2.7.4.9). Catalysed by dTMP kinase: tmk.
* dUMP => Deoxyuridine. dUMP + H2O <=> Deoxyuridine + Orthophosphate (R02102, EC 3.1.3.5). Catalysed by 5'-nucleotidase: KLP28_11315; 5'-nucleotidase / UDP-sugar diphosphatase: KLP28_13230.
* Deoxyuridine => dUMP. ATP + Deoxyuridine <=> ADP + dUMP (R02099, EC 2.7.1.21). Catalysed by thymidine kinase: KLP28_15080.
* dCMP => Deoxycytidine. dCMP + H2O <=> Deoxycytidine + Orthophosphate (R01664, EC 3.1.3.5). Catalysed by 5'-nucleotidase: KLP28_11315; 5'-nucleotidase / UDP-sugar diphosphatase: KLP28_13230.
* dCMP <=> dCDP. ATP + dCMP <=> ADP + dCDP (R01665, EC 2.7.4.25). Catalysed by CMP/dCMP kinase: cmk.
* Deoxycytidine => Deoxyuridine. Deoxycytidine + H2O <=> Deoxyuridine + Ammonia (R02485, EC 3.5.4.5). Catalysed by cytidine deaminase: KLP28_04125.
* dCTP => dUTP. dCTP + H2O <=> dUTP + Ammonia (R02325, EC 3.5.4.13). Catalysed by dCTP deaminase: KLP28_05710.
* dTMP => Thymidine. dTMP + H2O <=> Thymidine + Orthophosphate (R01569, EC 3.1.3.5). Catalysed by 5'-nucleotidase: KLP28_11315; 5'-nucleotidase / UDP-sugar diphosphatase: KLP28_13230.
* Thymidine => dTMP. ATP + Thymidine <=> ADP + dTMP (R01567, EC 2.7.1.21). Catalysed by thymidine kinase: KLP28_15080.
* Thymidine <=> Thymine. Thymidine + Orthophosphate <=> Thymine + 2-Deoxy-D-ribose 1-phosphate (R01570, EC 2.4.2.4). Catalysed by thymidine phosphorylase: KLP28_04105.
* dTTP => dTMP. dTTP + H2O <=> dTMP + Diphosphate (R11323, EC 3.6.1.-). Catalysed by nucleoside triphosphate pyrophosphatase: maf (KLP28_10260).
* Adenosine <=> AMP. ATP + Adenosine <=> ADP + AMP (R00185, EC 2.7.1.20). Catalysed by adenosine kinase: KLP28_02625.
* Adenosine <=> Adenine. Adenosine + Orthophosphate <=> Adenine + alpha-D-Ribose 1-phosphate (R01561, EC 2.4.2.1). Catalysed by purine-nucleoside phosphorylase: KLP28_10215; purine-nucleoside/S-methyl-5'-thioadenosine phosphorylase / adenosine deaminase: pgeF.
* Xanthine => Xanthosine 5'-phosphate. Xanthosine 5'-phosphate + Diphosphate <=> Xanthine + 5-Phospho-alpha-D-ribose 1-diphosphate (R02142, EC 2.4.2.8). Catalysed by hypoxanthine phosphoribosyltransferase: hpt.
* Xanthosine 5'-phosphate => Xanthosine. Xanthosine 5'-phosphate + H2O <=> Xanthosine + Orthophosphate (R02719, EC 3.1.3.5). Catalysed by 5'-nucleotidase: KLP28_11315; 5'-nucleotidase / UDP-sugar diphosphatase: KLP28_13230.
* Xanthosine <=> Xanthine. Xanthosine + Orthophosphate <=> Xanthine + alpha-D-Ribose 1-phosphate (R02297, EC 2.4.2.1). Catalysed by purine-nucleoside phosphorylase: KLP28_10215.
* UTP => UMP. UTP + H2O <=> UMP + Diphosphate (R00662, EC 3.6.1.-). Catalysed by nucleoside triphosphate pyrophosphatase: maf.
* CTP => CMP. CTP + H2O <=> CMP + Diphosphate (R00515, EC 3.6.1.-). Catalysed by nucleoside triphosphate pyrophosphatase: maf.
* XTP => Xanthosine 5'-phosphate. XTP + H2O <=> Xanthosine 5'-phosphate + Diphosphate (R02720, EC 3.6.1.66). Catalysed by XTP/dITP diphosphohydrolase: rdgB (KLP28_10175).
* dIDP <=> dITP. ATP + dIDP <=> ADP + dITP (R03530, EC 2.7.4.6). Catalysed by nucleoside-diphosphate kinase: ndk.
* dITP => 2'-Deoxyinosine 5'-phosphate. dITP + H2O <=> 2'-Deoxyinosine 5'-phosphate + Diphosphate (R03531, EC 3.6.1.66). Catalysed by XTP/dITP diphosphohydrolase: rdgB.
* 2'-Deoxyinosine 5'-phosphate => Deoxyinosine. 2'-Deoxyinosine 5'-phosphate + H2O <=> Deoxyinosine + Orthophosphate (R12958, EC 3.1.3.5). Catalysed by 5'-nucleotidase: KLP28_11315; 5'-nucleotidase / UDP-sugar diphosphatase: KLP28_13230.
* Deoxyinosine <=> Hypoxanthine. Deoxyinosine + Orthophosphate <=> Hypoxanthine + 2-Deoxy-D-ribose 1-phosphate (R02748, EC 2.4.2.1). Catalysed by purine-nucleoside phosphorylase: KLP28_10215.
* IDP <=> ITP. ATP + IDP <=> ADP + ITP (R00722, EC 2.7.4.6). Catalysed by nucleoside-diphosphate kinase: ndk.
* dAMP <=> dADP. ATP + dAMP <=> ADP + dADP (R01547, EC 2.7.4.3). Catalysed by adenylate kinase: KLP28_09210.
* dAMP => Deoxyadenosine. dAMP + H2O <=> Deoxyadenosine + Orthophosphate (R02088, EC 3.1.3.5). Catalysed by 5'-nucleotidase: KLP28_11315; 5'-nucleotidase / UDP-sugar diphosphatase: KLP28_13230.
* Deoxyadenosine => Deoxyinosine. Deoxyadenosine + H2O <=> Deoxyinosine + Ammonia (R02556, EC 3.5.4.4). Catalysed by adenosine deaminase: KLP28_05410, KLP28_10190.
* Deoxyadenosine <=> Adenine. Deoxyadenosine + Orthophosphate <=> Adenine + 2-Deoxy-D-ribose 1-phosphate (R02557, EC 2.4.2.1). Catalysed by purine-nucleoside phosphorylase: KLP28_10215.

Name of this pathway: Nucleotide metabolism - Nocardioidaceae bacterium TYQ2
KEGG pathway nbt01232
Class: Pathway map

Modules complete in this genome
* Adenine ribonucleotide biosynthesis, IMP => ADP,ATP (M00049)
* Guanine ribonucleotide biosynthesis, IMP => GDP,GTP (M00050)
* Pyrimidine ribonucleotide biosynthesis, UMP => UDP/UTP,CDP/CTP (M00052)
* Deoxyribonucleotide biosynthesis, ADP/GDP/CDP/UDP => dATP/dGTP/dCTP/dUTP (M00053)
* Pyrimidine deoxyribonucleotide biosynthesis, UDP => dTTP (M00938)
